One carbon pool by folate in Mycobacterium smegmatis (strain ATCC 700084 / mc(2)155)
Subsystem of Path2Models BMID000000141548, a genome-scale metabolic model of Mycobacterium smegmatis (strain ATCC 700084 / mc(2)155). It holds 23 reactions and 15 genes.
The model assigns no subsystems; reactions are grouped by the KEGG pathway of their KEGG reaction, so a group may be only a fragment of its pathway. Arrows are two-way because the pipeline did not curate directions.

reaction | equation | compartment | EC | gene rule | PMID
5,10-methylenetetrahydrofolate,NADPH:dUMP C-methyltransferase | H(+) + (6R)-5,10-methylenetetrahydrofolate + dUMP + NADPH ⇌ dTMP + NADP(+) + (6S)-5,6,7,8-tetrahydrofolate | intracellular | 2.1.1.148 | MSMEG_2683 | -
5,10-Methylenetetrahydrofolate:dUMP C-methyltransferase | (6R)-5,10-methylenetetrahydrofolate + dUMP ⇌ dTMP + dihydrofolate(2-) | intracellular | 2.1.1.45 | MSMEG_2670 | -
5,6,7,8-tetrahydrofolate:NAD+ oxidoreductase | H(+) + NADH(2-) + dihydrofolate(2-) ⇌ (6S)-5,6,7,8-tetrahydrofolate + NAD(+) | intracellular | 1.5.1.3 | MSMEG_2671 | -
dihydrofolate:NAD+ oxidoreductase | H(+) + NADH(2-) + folate ⇌ dihydrofolate(2-) + NAD(+) | intracellular | 1.5.1.3 | MSMEG_2671 | -
5,6,7,8-tetrahydrofolate:NADP+ oxidoreductase | H(+) + dihydrofolate(2-) + NADPH ⇌ NADP(+) + (6S)-5,6,7,8-tetrahydrofolate | intracellular | 1.5.1.3 | MSMEG_2671 | -
dihydrofolate:NADP+ oxidoreductase | H(+) + NADPH + folate ⇌ dihydrofolate(2-) + NADP(+) | intracellular | 1.5.1.3 | MSMEG_2671 | -
5,10-methylenetetrahydrofolate:NADP+ oxidoreductase | (6R)-5,10-methylenetetrahydrofolate + NADP(+) ⇌ (6R)-5,10-methenyltetrahydrofolate + NADPH | intracellular | 1.5.1.5 | MSMEG_1647 | -
R04326 | H2O + N(1)-(5-phospho-D-ribosyl)glycinamide(1-) + (6R)-5,10-methenyltetrahydrofolate ⇌ 2 H(+) + N(2)-formyl-N(1)-(5-phospho-D-ribosyl)glycinamide(2-) + (6S)-5,6,7,8-tetrahydrofolate | intracellular | 2.1.2.2 | MSMEG_0766 or MSMEG_5274 or MSMEG_5516 | -
10-Formyltetrahydrofolate:5'-phosphoribosylglycinamide formyltransferase | H(+) + N(2)-formyl-N(1)-(5-phospho-D-ribosyl)glycinamide(2-) + (6S)-5,6,7,8-tetrahydrofolate ⇌ 10-formyltetrahydrofolate(2-) + N(1)-(5-phospho-D-ribosyl)glycinamide(1-) | intracellular | 2.1.2.2 | MSMEG_0766 or MSMEG_5274 or MSMEG_5516 or MSMEG_5515 | -
10-Formyltetrahydrofolate:5'-phosphoribosyl-5-amino-4-imidazolecarboxamide formyltransferase | 10-formyltetrahydrofolate(2-) + 5-amino-1-(5-phospho-D-ribosyl)imidazole-4-carboxamide(2-) ⇌ 5-formamido-1-(5-phospho-D-ribosyl)imidazole-4-carboxamide(2-) + (6S)-5,6,7,8-tetrahydrofolate | intracellular | 2.1.2.3 | MSMEG_5515 or MSMEG_0766 or MSMEG_5274 or MSMEG_5516 | -
5,10-Methylenetetrahydrofolate:glycine hydroxymethyltransferase | (6R)-5,10-methylenetetrahydrofolate + H2O + glycine ⇌ L-serine + (6S)-5,6,7,8-tetrahydrofolate | intracellular | 2.1.2.1 | MSMEG_5249 or MSMEG_4278 | -
S-aminomethyldihydrolipoylprotein:(6S)-tetrahydrofolate aminomethyltransferase (ammonia-forming) | NH4(+) + dihydrolipoylprotein + (6R)-5,10-methylenetetrahydrofolate ⇌ (6S)-5,6,7,8-tetrahydrofolate + S(8)-aminomethyldihydrolipoylprotein | intracellular | 2.1.2.10 | MSMEG_4278 or MSMEG_5249 | -
5-Methyltetrahydrofolate:L-homocysteine S-methyltransferase | L-methionine zwitterion + (6S)-5,6,7,8-tetrahydrofolate ⇌ homocysteine zwitterion + 5-methyltetrahydrofolate(2-) | intracellular | 2.1.1.13, 2.1.1.14 | MSMEG_4185 or MSMEG_6638 | -
10-Formyltetrahydrofolate amidohydrolase | H2O + 10-formyltetrahydrofolate(2-) ⇌ H(+) + formate + (6S)-5,6,7,8-tetrahydrofolate | intracellular | 3.5.1.10 | MSMEG_2200 | -
Formate:tetrahydrofolate ligase (ADP-forming) | ATP + formate + (6S)-5,6,7,8-tetrahydrofolate ⇌ 10-formyltetrahydrofolate(2-) + ADP + phosphate | intracellular | 3.5.4.9, 6.3.4.3 | MSMEG_0766 or MSMEG_5274 or MSMEG_5515 or MSMEG_5516 | -
5,10-Methenyltetrahydrofolate 5-hydrolase (decyclizing) | H2O + (6R)-5,10-methenyltetrahydrofolate ⇌ H(+) + 10-formyltetrahydrofolate(2-) | intracellular | 3.5.4.9, 6.3.4.3 | MSMEG_1647 | -
10-Formyltetrahydrofolate:L-methionyl-tRNA N-formyltransferase | (6S)-5,6,7,8-tetrahydrofolate + N-formylmethionyl-tRNA(fMet) ⇌ 10-formyltetrahydrofolate(2-) + Met-tRNA(Met) | intracellular | 2.1.2.9 | MSMEG_3064 | -
5,6,7,8-tetrahydrofolate:NAD+ oxidoreductase | 2 H(+) + 2 NADH(2-) + folate ⇌ (6S)-5,6,7,8-tetrahydrofolate + 2 NAD(+) | intracellular | 1.5.1.3 | MSMEG_2671 | -
5,10-methylenetetrahydrofolate:NAD+ oxidoreductase | (6R)-5,10-methylenetetrahydrofolate + NAD(+) ⇌ NADH(2-) + (6R)-5,10-methenyltetrahydrofolate | intracellular | 1.5.1.15, 1.5.1.5 | MSMEG_1647 | -
5-Formyltetrahydrofolate cyclo-ligase (ADP-forming) | H(+) + ATP + 5-Formyltetrahydrofolate ⇌ H(+) + (6R)-5,10-methenyltetrahydrofolate + ADP + phosphate | intracellular | 6.3.3.2 | MSMEG_5472 | -
S-Aminomethyldihydrolipoylprotein:(6S)-tetrahydrofolate aminomethyltransferase (ammonia-forming) | H2O + (6R)-5,10-methenyltetrahydrofolate ⇌ H(+) + 5-Formyltetrahydrofolate | intracellular | 2.1.2.10 | MSMEG_4278 | -
5,6,7,8-tetrahydrofolate:NADP+ oxidoreductase | 2 H(+) + 2 NADPH + folate ⇌ 2 NADP(+) + (6S)-5,6,7,8-tetrahydrofolate | intracellular | 1.5.1.3 | MSMEG_2671 | -
5,10-Methylenetetrahydrofolate:D-alanine 2-hydroxymethyltransferase | D-alanine zwitterion + (6R)-5,10-methylenetetrahydrofolate + H2O ⇌ 2-methylserine zwitterion + (6S)-5,6,7,8-tetrahydrofolate | intracellular | 2.1.2.7 | MSMEG_4278 or MSMEG_5249 | -

Genes: MSMEG_0766, MSMEG_5274, MSMEG_5516, MSMEG_5515, MSMEG_2683, MSMEG_2670, MSMEG_5249, MSMEG_4278, MSMEG_4185, MSMEG_6638, MSMEG_2200, MSMEG_2671, MSMEG_1647, MSMEG_5472, MSMEG_3064